One subsystem of iML1515_TGECKO (SchubertP/DeleteriousGenes), a genome-scale metabolic model of Escherichia coli str. K-12 substr. MG1655: 270 reactions and 175 genes (part 1 of 3).

1. 3,4-Dihydroxy-2-butanone-4-phosphate synthase, EC 4.1.99.12
   D-Ribulose 5-phosphate + 43.9995 3,4-dihydroxy-2-butanone 4-phosphate synthase => 3,4-dihydroxy-2-butanone 4-phosphate + Formate + H+ + flux forward coupling for R_DB4PS  (cytosol)
   Genes: ribB
   KEGG R07281; MetaNetX MNXR97178

2. Riboflavin synthase, EC 2.5.1.78, 2.5.1.9
   4-(1-D-Ribitylamino)-5-aminouracil + 3,4-dihydroxy-2-butanone 4-phosphate + 602.347 6,7-dimethyl-8-ribityllumazine synthase => 6,7-Dimethyl-8-(1-D-ribityl)lumazine + 2 H2O + Phosphate + flux forward coupling for R_RBFSa  (cytosol)
   Genes: ribE
   KEGG R04457; MetaNetX MNXR97501

3. Riboflavin synthase, EC 2.5.1.9
   2 6,7-Dimethyl-8-(1-D-ribityl)lumazine + 177.783 Riboflavin synthase => 4-(1-D-Ribitylamino)-5-aminouracil + Riboflavin + flux forward coupling for R_RBFSb  (cytosol)
   Genes: ribC
   Rhea 20772, 20773; KEGG R00066; MetaNetX MNXR103430

4. Riboflavin kinase, EC 2.7.1.26
   ATP + Riboflavin + 56.475 Bifunctional riboflavin kinase/FMN adenylyltransferase => ADP + FMN + H+ + flux forward coupling for R_RBFK  (cytosol)
   Genes: ribF
   Rhea 14357, 14358; KEGG R00549; MetaNetX MNXR103429

5. FMN adenylyltransferase, EC 2.7.7.2
   ATP + FMN + H+ + 56.475 Bifunctional riboflavin kinase/FMN adenylyltransferase => Flavin adenine dinucleotide oxidized + Diphosphate + flux forward coupling for R_FMNAT  (cytosol)
   Genes: ribF
   Rhea 17237, 17238; KEGG R00161; MetaNetX MNXR95501

6. Acid phosphatase (FMN) (iso1), EC 3.1.3.102, 3.1.3.2
   FMN + H2O + 1.55252 HMP-PP phosphatase => Phosphate + Riboflavin + flux forward coupling for R_ACP1_FMN  (cytosol)
   Genes: cof
   Rhea 35587, 35588; KEGG R00548; MetaNetX MNXR95393

7. Flavin reductase (NAD), EC 1.5.1.36, 1.5.1.41
   H+ + Nicotinamide adenine dinucleotide - reduced + Riboflavin + 1.84147 NAD(P)H-flavin reductase => Nicotinamide adenine dinucleotide + Reduced riboflavin + flux forward coupling for R_FLVRx  (cytosol)
   Genes: fre
   Rhea 31455, 31456; KEGG R09750; MetaNetX MNXR99602

8. Flavin reductase (iso1), EC 1.5.1.30, 1.5.1.41
   H+ + Nicotinamide adenine dinucleotide phosphate - reduced + Riboflavin + 3.35578 Sulfite reductase [NADPH] hemoprotein beta-component + 6.94982 Sulfite reductase [NADPH] flavoprotein alpha-component => Nicotinamide adenine dinucleotide phosphate + Reduced riboflavin + flux forward coupling for R_FLVR  (cytosol)
   Genes: cysI and cysJ
   Rhea 19377, 19378; KEGG R05707; MetaNetX MNXR99601

9. Flavin reductase (iso2), EC 1.5.1.30, 1.5.1.41
   H+ + Nicotinamide adenine dinucleotide phosphate - reduced + Riboflavin + 1.84147 NAD(P)H-flavin reductase => Nicotinamide adenine dinucleotide phosphate + Reduced riboflavin + flux forward coupling for R_FLVR  (cytosol)
   Genes: fre
   Rhea 19377, 19378; KEGG R05707; MetaNetX MNXR99601

10. Acid phosphatase (FMN) (iso2), EC 3.1.3.102, 3.1.3.2
   FMN + H2O + 0.587626 5-amino-6-(5-phospho-D-ribitylamino)uracil phosphatase YbjI => Phosphate + Riboflavin + flux forward coupling for R_ACP1_FMN  (cytosol)
   Genes: ybjI
   Rhea 35587, 35588; KEGG R00548; MetaNetX MNXR95393

11. Acid phosphatase (FMN) (iso3), EC 3.1.3.102, 3.1.3.2
   FMN + H2O + 1.63018 5-amino-6-(5-phospho-D-ribitylamino)uracil phosphatase YigB => Phosphate + Riboflavin + flux forward coupling for R_ACP1_FMN  (cytosol)
   Genes: yigB
   Rhea 35587, 35588; KEGG R00548; MetaNetX MNXR95393

12. FMN reductase (iso1), EC 1.5.1.-, 1.5.1.38, 1.5.1.39
   FMN + H+ + Nicotinamide adenine dinucleotide phosphate - reduced + 278.604 FMN reductase => Reduced FMN + Nicotinamide adenine dinucleotide phosphate + flux forward coupling for R_FMNRx2  (cytosol)
   Genes: ssuE
   Rhea 21624, 21625; KEGG R05706; MetaNetX MNXR99597

13. FMN reductase (iso2), EC 1.5.1.-, 1.5.1.38, 1.5.1.39
   FMN + H+ + Nicotinamide adenine dinucleotide phosphate - reduced + 335.578 Sulfite reductase [NADPH] hemoprotein beta-component + 694.982 Sulfite reductase [NADPH] flavoprotein alpha-component => Reduced FMN + Nicotinamide adenine dinucleotide phosphate + flux forward coupling for R_FMNRx2  (cytosol)
   Genes: cysI and cysJ
   Rhea 21624, 21625; KEGG R05706; MetaNetX MNXR99597

14. FMN reductase (iso3), EC 1.5.1.-, 1.5.1.38, 1.5.1.39
   FMN + H+ + Nicotinamide adenine dinucleotide phosphate - reduced + 184.147 NAD(P)H-flavin reductase => Reduced FMN + Nicotinamide adenine dinucleotide phosphate + flux forward coupling for R_FMNRx2  (cytosol)
   Genes: fre
   Rhea 21624, 21625; KEGG R05706; MetaNetX MNXR99597

15. FMN reductase (iso1), EC 1.5.1.-, 1.5.1.36, 1.5.1.39, 1.5.1.41, 1.5.1.42
   FMN + H+ + Nicotinamide adenine dinucleotide - reduced + 278.604 FMN reductase => Reduced FMN + Nicotinamide adenine dinucleotide + flux forward coupling for R_FMNRx  (cytosol)
   Genes: ssuE
   Rhea 21620, 21621; KEGG R05705; MetaNetX MNXR99607

16. FMN reductase (iso2), EC 1.5.1.-, 1.5.1.36, 1.5.1.39, 1.5.1.41, 1.5.1.42
   FMN + H+ + Nicotinamide adenine dinucleotide - reduced + 184.147 NAD(P)H-flavin reductase => Reduced FMN + Nicotinamide adenine dinucleotide + flux forward coupling for R_FMNRx  (cytosol)
   Genes: fre
   Rhea 21620, 21621; KEGG R05705; MetaNetX MNXR99607

17. NAD kinase, EC 2.7.1.23
   ATP + Nicotinamide adenine dinucleotide + 0.494742 NAD kinase => ADP + H+ + Nicotinamide adenine dinucleotide phosphate + flux forward coupling for R_NADK  (cytosol)
   Genes: nadK
   Rhea 18629, 18630; KEGG R00104; MetaNetX MNXR101882

18. Glutamyl-tRNA reductase, EC 1.2.1.70
   L-Glutamyl-tRNA(Glu) + H+ + Nicotinamide adenine dinucleotide phosphate - reduced + 0.406518 Glutamyl-tRNA reductase => L-Glutamate 1-semialdehyde + Nicotinamide adenine dinucleotide phosphate + TRNA (Glu)  (cytosol)
   Genes: hemA
   KEGG R04109; MetaNetX MNXR100294

19. Glutamate-1-semialdehyde aminotransferase, EC 5.4.3.8
   L-Glutamate 1-semialdehyde + 335.403 Glutamate-1-semialdehyde 2,1-aminomutase => 5-Amino-4-oxopentanoate + flux forward coupling for R_G1SAT  (cytosol)
   Genes: hemL
   Rhea 14265, 14266; KEGG R02272; MetaNetX MNXR99850

20. Porphobilinogen synthase, EC 4.2.1.24
   2 5-Amino-4-oxopentanoate + 79.6822 Delta-aminolevulinic acid dehydratase => 2 H2O + H+ + Porphobilinogen + flux forward coupling for R_PPBNGS  (cytosol)
   Genes: hemB
   Rhea 24064, 24065; KEGG R00036; MetaNetX MNXR103095

21. Hydroxymethylbilane synthase, EC 2.5.1.61, 4.3.1.8
   H2O + 4 Porphobilinogen + 154.162 Porphobilinogen deaminase => Hydroxymethylbilane + 4 Ammonium + flux forward coupling for R_HMBS  (cytosol)
   Genes: hemC
   Rhea 13185, 13186; KEGG R00084; MetaNetX MNXR100658

22. Uroporphyrinogen-III synthase, EC 4.2.1.75
   Hydroxymethylbilane + 6.67625 Uroporphyrinogen-III synthase => H2O + Uroporphyrinogen III  (cytosol)
   Genes: hemD
   Rhea 18965, 18966; KEGG R03165; MetaNetX MNXR105139

23. Uroporphyrinogen decarboxylase (uroporphyrinogen III), EC 4.1.1.37
   4 H+ + Uroporphyrinogen III + 25.0203 Uroporphyrinogen decarboxylase => 4 CO2 + Coproporphyrinogen III  (cytosol)
   Genes: hemE
   Rhea 19865, 19866; KEGG R03197; MetaNetX MNXR105140

24. Coproporphyrinogen oxidase (O2 required), EC 1.3.3.3
   Coproporphyrinogen III + 2 H+ + O2 + 80.8621 Oxygen-dependent coproporphyrinogen-III oxidase => 2 CO2 + 2 H2O + Protoporphyrinogen IX  (cytosol)
   Genes: hemF
   Rhea 18257, 18258; KEGG R03220; MetaNetX MNXR96880

25. Protoporphyrinogen oxidase (aerobic), EC 1.3.3.4
   1.5 O2 + Protoporphyrinogen IX + 64.7924 Protoporphyrinogen IX dehydrogenase => 3 H2O + Protoporphyrin  (cytosol)
   Genes: hemG
   MetaNetX MNXR103128

26. Ferrochelatase, EC 4.99.1.1
   Fe2+ + Protoporphyrin + 13.7027 Ferrochelatase => 2 H+ + Protoheme  (cytosol)
   Genes: hemH
   Rhea 22584, 22585; KEGG R00310; MetaNetX MNXR99471

27. Heme O synthase, EC 2.5.1.-
   Farnesyl diphosphate + H2O + Protoheme + 1.30504 Protoheme IX farnesyltransferase => Heme O + Diphosphate  (cytosol)
   Genes: cyoE
   Rhea 28070, 28071; KEGG R07411; MetaNetX MNXR100596

28. Protoporphyrinogen oxidase (anaerobic), EC 1.3.3.4
   3 Fumarate + Protoporphyrinogen IX + 45.5124 Protoporphyrinogen IX dehydrogenase => Protoporphyrin + 3 Succinate  (cytosol)
   Genes: hemG
   MetaNetX MNXR103130

29. Oxygen Independent coproporphyrinogen-III oxidase, EC 1.3.98.3, 1.3.99.22
   2 S-Adenosyl-L-methionine + Coproporphyrinogen III + 27.1491 Oxygen-independent coproporphyrinogen III oxidase => 2 CO2 + 2 5'-Deoxyadenosine + 2 L-Methionine + Protoporphyrinogen IX  (cytosol)
   Genes: hemN
   Rhea 15425, 15426; KEGG R06895; MetaNetX MNXR96881

30. 5'-deoxyadenosine nuclosidase
   5'-Deoxyadenosine + H2O + 386.145 5'-methylthioadenosine/S-adenosylhomocysteine nucleosidase => 5'-deoxyribose + Adenine + flux forward coupling for R_5DOAN  (cytosol)
   Genes: mtn
   Rhea 29859, 29860; MetaNetX MNXR95069

31. Uroporphyrinogen methyltransferase, EC 2.1.1.107
   2 S-Adenosyl-L-methionine + Uroporphyrinogen III + 23.4578 Siroheme synthase [Includes: Uroporphyrinogen-III C-methyltransferase => 2 S-Adenosyl-L-homocysteine + Dihydrosirohydrochlorin + H+  (cytosol)
   Genes: cysG
   Rhea 32459, 32460; KEGG R03194; MetaNetX MNXR105137

32. Sirohydrochlorin dehydrogenase (NAD), EC 1.3.1.76
   Dihydrosirohydrochlorin + Nicotinamide adenine dinucleotide + 17.6418 Siroheme synthase [Includes: Uroporphyrinogen-III C-methyltransferase => H+ + Nicotinamide adenine dinucleotide - reduced + Sirohydrochlorin  (cytosol)
   Genes: cysG
   Rhea 15613, 15614; KEGG R03947; MetaNetX MNXR104373

33. Sirohydrochlorin ferrochelatase, EC 4.99.1.4
   Fe2+ + Sirohydrochlorin + 17.9383 Siroheme synthase [Includes: Uroporphyrinogen-III C-methyltransferase => 3 H+ + Siroheme  (cytosol)
   Genes: cysG
   Rhea 24360, 24361; KEGG R02864; MetaNetX MNXR104375

34. Glutamate-1-semialdehyde aminotransferase (rev), EC 5.4.3.8
   5-Amino-4-oxopentanoate + 3.7267 Glutamate-1-semialdehyde 2,1-aminomutase => L-Glutamate 1-semialdehyde + flux reverse coupling for R_G1SAT  (cytosol)
   Genes: hemL
   Rhea 14265, 14266; KEGG R02272; MetaNetX MNXR99850

35. GTP cyclohydrolase II (25drapp), EC 3.5.4.25
   GTP + 3 H2O + 68.9068 GTP cyclohydrolase-2 => 2,5-Diamino-6-(ribosylamino)-4-(3H)-pyrimidinone 5'-phosphate + Formate + 2 H+ + Diphosphate  (cytosol)
   Genes: ribA
   Rhea 23704, 23705; KEGG R00425; MetaNetX MNXR100455

36. Diaminohydroxyphosphoribosylaminopryrimidine deaminase (25drapp), EC 3.5.4.26
   2,5-Diamino-6-(ribosylamino)-4-(3H)-pyrimidinone 5'-phosphate + H2O + H+ + 39.766 Riboflavin biosynthesis protein RibD [Includes: Diaminohydroxyphosphoribosylaminopyrimidine deaminase => 5-Amino-6-(5'-phosphoribosylamino)uracil + Ammonium  (cytosol)
   Genes: ribD
   Rhea 21868, 21869; KEGG R03459; MetaNetX MNXR97435

37. 5-amino-6-(5-phosphoribosylamino)uracil reductase, EC 1.1.1.193
   5-Amino-6-(5'-phosphoribosylamino)uracil + H+ + Nicotinamide adenine dinucleotide phosphate - reduced + 39.766 Riboflavin biosynthesis protein RibD [Includes: Diaminohydroxyphosphoribosylaminopyrimidine deaminase => 5-Amino-6-(5'-phosphoribitylamino)uracil + Nicotinamide adenine dinucleotide phosphate + flux forward coupling for R_APRAUR  (cytosol)
   Genes: ribD
   Rhea 17845, 17846; KEGG R03458; MetaNetX MNXR95898

38. Pyrimidine phosphatase (iso1), EC 3.1.3.-, 3.1.3.104
   5-Amino-6-(5'-phosphoribitylamino)uracil + H2O + 77.0978 5-amino-6-(5-phospho-D-ribitylamino)uracil phosphatase YbjI => 4-(1-D-Ribitylamino)-5-aminouracil + Phosphate + flux forward coupling for R_PMDPHT  (cytosol)
   Genes: ybjI
   Rhea 25197, 25198; KEGG R07280; MetaNetX MNXR96145

39. Pyrimidine phosphatase (iso2), EC 3.1.3.-, 3.1.3.104
   5-Amino-6-(5'-phosphoribitylamino)uracil + H2O + 68.0275 5-amino-6-(5-phospho-D-ribitylamino)uracil phosphatase YigB => 4-(1-D-Ribitylamino)-5-aminouracil + Phosphate + flux forward coupling for R_PMDPHT  (cytosol)
   Genes: yigB
   Rhea 25197, 25198; KEGG R07280; MetaNetX MNXR96145

40. FAD reductase, EC 1.5.1.36, 1.5.1.37, 1.5.1.45
   Flavin adenine dinucleotide oxidized + H+ + Nicotinamide adenine dinucleotide - reduced + 18.4147 NAD(P)H-flavin reductase => Flavin adenine dinucleotide reduced + Nicotinamide adenine dinucleotide + flux forward coupling for R_FADRx  (cytosol)
   Genes: fre
   Rhea 30147, 30148; KEGG R09748; MetaNetX MNXR99215

41. GTP diphosphokinase, EC 2.7.6.5
   ATP + GTP + 4.21204 GTP pyrophosphokinase => AMP + Guanosine 3'-diphosphate 5'-triphosphate + H+ + flux forward coupling for R_GTPDPK  (cytosol)
   Genes: relA
   Rhea 22088, 22089; KEGG R00429; MetaNetX MNXR100457

42. Guanosine-5'-triphosphate,3'-diphosphate diphosphatase, EC 3.6.1.11, 3.6.1.40
   Guanosine 3'-diphosphate 5'-triphosphate + H2O + 1.56223 Guanosine-5'-triphosphate,3'-diphosphate pyrophosphatase => H+ + Phosphate + Guanosine 3',5'-bis(diphosphate) + flux forward coupling for R_GTPDPDP  (cytosol)
   Genes: gpp
   Rhea 13073, 13074; KEGG R03409; MetaNetX MNXR100099

43. Guanosine-3',5'-bis(diphosphate) 3'-diphosphatase, EC 3.1.7.2
   H2O + Guanosine 3',5'-bis(diphosphate) + 3.15412 Bifunctional => GDP + Diphosphate + flux forward coupling for R_PPGPPDP  (cytosol)
   Genes: spoT
   Rhea 14253, 14254; KEGG R00336; MetaNetX MNXR103109

44. Guanosine 3'-diphosphate 5'-triphosphate 3'-diphosphatase, EC 3.1.7.2
   Guanosine 3'-diphosphate 5'-triphosphate + H2O + 3.15412 Bifunctional => GTP + Diphosphate + flux forward coupling for R_GDPTPDP  (cytosol)
   Genes: spoT
   Rhea 33055, 33056; MetaNetX MNXR100094

45. NAD nucleosidase, EC 3.2.2.5, 3.2.2.6, 3.5.1.-
   H2O + Nicotinamide adenine dinucleotide => ADPribose + H+ + Nicotinamide + flux forward coupling for R_NADN  (cytosol)
   Rhea 16301, 16302; KEGG R00102; MetaNetX MNXR101888

46. Nicotinamidase, EC 3.5.1.19
   H2O + Nicotinamide + 0.990452 Nicotinamidase => Nicotinate + Ammonium + flux forward coupling for R_NNAM  (cytosol)
   Genes: pncA
   Rhea 14545, 14546; KEGG R01268; MetaNetX MNXR101977

47. Nicotinic acid mononucleotide pyrophosphorylase, EC 6.3.4.21
   ATP + H2O + Nicotinate + 5-Phospho-alpha-D-ribose 1-diphosphate + 5.85496 Nicotinate phosphoribosyltransferase => ADP + Nicotinate D-ribonucleotide + Phosphate + Diphosphate + flux forward coupling for R_NAMNPP  (cytosol)
   Genes: pncB
   Rhea 36163, 36164; KEGG R01724; MetaNetX MNXR101909

48. Nicotinate-nucleotide dimethylbenzimidazole phosphoribosyltransferase, EC 2.4.2.21
   5,6-Dimethylbenzimidazole + Nicotinate D-ribonucleotide + 0.974501 Nicotinate-nucleotide--dimethylbenzimidazole phosphoribosyltransferase => N1-(5-Phospho-alpha-D-ribosyl)-5,6-dimethylbenzimidazole + H+ + Nicotinate + flux forward coupling for R_NNDMBRT  (cytosol)
   Genes: cobT
   Rhea 11196, 11197; KEGG R04148; MetaNetX MNXR101979

49. Alpha-ribazole 5-phosphate phosphatase, EC 3.1.3.73
   N1-(5-Phospho-alpha-D-ribosyl)-5,6-dimethylbenzimidazole + H2O + 0.427314 Adenosylcobalamin/alpha-ribazole phosphatase => Phosphate + N1-(alpha-D-ribosyl)-5,6-dimethylbenzimidazole + flux forward coupling for R_RZ5PP  (cytosol)
   Genes: cobC
   Rhea 24456, 24457; KEGG R04594; MetaNetX MNXR104116

50. Adenosylcobalamin 5'-phosphate synthase, EC 2.7.8.26
   Adenosine-GDP-cobinamide + N1-(alpha-D-ribosyl)-5,6-dimethylbenzimidazole + 4.37057 Adenosylcobinamide-GDP ribazoletransferase => Adenosylcobalamin + GMP + H+  (cytosol)
   Genes: cobS
   KEGG R05223; MetaNetX MNXR95469

51. Cob(I)alamin adenosyltransferase (rev), EC 2.5.1.17
   Adenosylcobalamin + Inorganic triphosphate + 9.59314 Corrinoid adenosyltransferase => ATP + Cob(I)alamin + H+  (cytosol)
   Genes: btuR
   KEGG R01492; MetaNetX MNXR96476

52. Cob(I)alamin adenosyltransferase, EC 2.5.1.17
   ATP + Cob(I)alamin + H+ + 9.59314 Corrinoid adenosyltransferase => Adenosylcobalamin + Inorganic triphosphate  (cytosol)
   Genes: btuR
   KEGG R01492; MetaNetX MNXR96476

53. Cobinamide adenyltransferase (rev), EC 2.5.1.17
   Adenosyl cobinamide + Inorganic triphosphate + 1.26023 Corrinoid adenosyltransferase => ATP + Cobinamide + H+  (cytosol)
   Genes: btuR
   MetaNetX MNXR96465

54. Cobinamide adenyltransferase, EC 2.5.1.17
   ATP + Cobinamide + H+ + 1.26023 Corrinoid adenosyltransferase => Adenosyl cobinamide + Inorganic triphosphate  (cytosol)
   Genes: btuR
   MetaNetX MNXR96465

55. Adenosyl cobinamide kinase, EC 2.7.1.156
   Adenosyl cobinamide + ATP + 0.47451 Bifunctional adenosylcobalamin biosynthesis protein CobU => Adenosyl cobinamide phosphate + ADP + H+  (cytosol)
   Genes: cobU
   KEGG R05221; MetaNetX MNXR95465

56. Adenosyl cobinamide phosphate guanyltransferase, EC 2.7.7.62
   Adenosyl cobinamide phosphate + GTP + H+ + 1.00785 Bifunctional adenosylcobalamin biosynthesis protein CobU => Adenosine-GDP-cobinamide + Diphosphate  (cytosol)
   Genes: cobU
   Rhea 22712, 22713; KEGG R05222; MetaNetX MNXR95216

57. Hydroxyethylthiazole kinase, EC 2.7.1.50
   4-Methyl-5-(2-hydroxyethyl)-thiazole + ATP + 6.38434 Hydroxyethylthiazole kinase => 4-Methyl-5-(2-phosphoethyl)-thiazole + ADP + H+ + flux forward coupling for R_HETZK  (cytosol)
   Genes: thiM
   Rhea 24212, 24213; KEGG R04448; MetaNetX MNXR100611

58. Thiamine-phosphate diphosphorylase, EC 2.5.1.3
   2-Methyl-4-amino-5-hydroxymethylpyrimidine diphosphate + 4-Methyl-5-(2-phosphoethyl)-thiazole + H+ + 0.290818 Thiamine-phosphate synthase => Diphosphate + Thiamin monophosphate + flux forward coupling for R_TMPPP  (cytosol)
   Genes: thiE
   Rhea 22328, 22329; KEGG R03223; MetaNetX MNXR104908

59. Thiamine-phosphate kinase, EC 2.7.4.16
   ATP + Thiamin monophosphate + 73.1275 Thiamine-monophosphate kinase => ADP + Thiamine diphosphate + flux forward coupling for R_TMPK  (cytosol)
   Genes: thiL
   Rhea 15913, 15914; KEGG R00617; MetaNetX MNXR104907

60. Thiamin pyrophosphatase, EC 3.6.1.-, 3.6.1.15
   H2O + Thiamine diphosphate + 1 Phosphatase NudJ => H+ + Phosphate + Thiamin monophosphate + flux forward coupling for R_TDP  (cytosol)
   Genes: nudJ
   Rhea 27998, 27999; KEGG R00615; MetaNetX MNXR104756

61. ThDP adenylyl transferase, EC 2.7.7
   ADP + H+ + Thiamine diphosphate => Adenosine thiamine triphosphate + Phosphate + flux forward coupling for R_ThDPAT  (cytosol)
   Rhea 35243, 35244; MetaNetX MNXR105006

62. Aspartate 1-decarboxylase, EC 4.1.1.11, 4.1.1.15
   L-Aspartate + H+ + 61.7834 Aspartate 1-decarboxylase => Beta-Alanine + CO2 + flux forward coupling for R_ASP1DC  (cytosol)
   Genes: panD
   Rhea 19497, 19498; KEGG R00489; MetaNetX MNXR96077

63. Pantothenate synthase, EC 6.3.2.1
   Beta-Alanine + ATP + (R)-Pantoate + 273.224 Pantothenate synthetase => AMP + H+ + (R)-Pantothenate + Diphosphate + flux forward coupling for R_PANTS  (cytosol)
   Genes: panC
   Rhea 10912, 10913; KEGG R02473; MetaNetX MNXR102345

64. Pantothenate kinase, EC 2.7.1.33
   ATP + (R)-Pantothenate + 67.1809 Pantothenate kinase => D-4'-Phosphopantothenate + ADP + H+ + flux forward coupling for R_PNTK  (cytosol)
   Genes: coaA
   Rhea 16373, 16374; KEGG R03018; MetaNetX MNXR103050

65. Phosphopantothenate-cysteine ligase, EC 6.3.2.5
   D-4'-Phosphopantothenate + CTP + L-Cysteine + 36.8131 Coenzyme A biosynthesis bifunctional protein CoaBC => N-((R)-4-Phosphopantothenoyl)-L-cysteine + CMP + H+ + Diphosphate + flux forward coupling for R_PPNCL2  (cytosol)
   Genes: dfp
   Rhea 19397, 19398; KEGG R04231; MetaNetX MNXR103119

66. Phosphopantothenoylcysteine decarboxylase, EC 4.1.1.36
   N-((R)-4-Phosphopantothenoyl)-L-cysteine + H+ + 36.8131 Coenzyme A biosynthesis bifunctional protein CoaBC => CO2 + Pantetheine 4'-phosphate + flux forward coupling for R_PPCDC  (cytosol)
   Genes: dfp
   Rhea 16793, 16794; KEGG R03269; MetaNetX MNXR103098

67. Pantetheine-phosphate adenylyltransferase, EC 2.7.7.3
   ATP + H+ + Pantetheine 4'-phosphate + 7.38671 Phosphopantetheine adenylyltransferase => Dephospho-CoA + Diphosphate + flux forward coupling for R_PTPATi  (cytosol)
   Genes: coaD
   Rhea 19801, 19802; KEGG R03035; MetaNetX MNXR95892

68. Dephospho-CoA kinase, EC 2.7.1.24
   ATP + Dephospho-CoA + 10.8596 Dephospho-CoA kinase => ADP + Coenzyme A + H+ + flux forward coupling for R_DPCOAK  (cytosol)
   Genes: coaE
   Rhea 18245, 18246; KEGG R00130; MetaNetX MNXR97762

69. Triphosphoribosyl-dephospho-CoA synthase, EC 2.4.2.52
   ATP + Dephospho-CoA + 5.14185 2-(5''-triphosphoribosyl)-3'-dephosphocoenzyme-A synthase => 2'-(5''-triphosphoribosyl)-3'-dephospho-CoA + Adenine + flux forward coupling for R_TPRDCOAS  (cytosol)
   Genes: citG
   Rhea 15117, 15118; KEGG R09675; MetaNetX MNXR104920

70. NAD synthase (nh3), EC 6.3.1.5, 6.3.5.1
   ATP + Deamino-NAD+ + Ammonium + 240.112 NH(3)-dependent NAD(+) synthetase => AMP + H+ + Nicotinamide adenine dinucleotide + Diphosphate + flux forward coupling for R_NADS1  (cytosol)
   Genes: nadE
   Rhea 21188, 21189; KEGG R00189; MetaNetX MNXR101897

71. 1-Deoxy-D-xylulose kinase, EC 2.7.1
   ATP + 1-deoxy-D-xylulose + 0.47151 Xylulose kinase => ADP + 1-deoxy-D-xylulose 5-phosphate + H+ + flux forward coupling for R_DXYLK  (cytosol)
   Genes: xylB
   Rhea 27990, 27991; MetaNetX MNXR97832

72. 1-deoxy-D-xylulose reductoisomerase, EC 1.1.1.267
   1-deoxy-D-xylulose 5-phosphate + H+ + Nicotinamide adenine dinucleotide phosphate - reduced + 5.94396 1-deoxy-D-xylulose 5-phosphate reductoisomerase => 2-C-methyl-D-erythritol 4-phosphate + Nicotinamide adenine dinucleotide phosphate + flux forward coupling for R_DXPRIi  (cytosol)
   Genes: dxr
   Rhea 13717, 13718; KEGG R05688; MetaNetX MNXR97830

73. 2-C-methyl-D-erythritol 4-phosphate cytidylyltransferase, EC 2.7.7.60
   2-C-methyl-D-erythritol 4-phosphate + CTP + H+ + 3.28469 2-C-methyl-D-erythritol 4-phosphate cytidylyltransferase => 4-(cytidine 5'-diphospho)-2-C-methyl-D-erythritol + Diphosphate + flux forward coupling for R_MEPCT  (cytosol)
   Genes: ispD
   Rhea 13429, 13430; KEGG R05633; MetaNetX MNXR96807

74. 4-(cytidine 5'-diphospho)-2-C-methyl-D-erythritol kinase, EC 2.7.1.148
   4-(cytidine 5'-diphospho)-2-C-methyl-D-erythritol + ATP + 10.9106 4-diphosphocytidyl-2-C-methyl-D-erythritol kinase => 2-phospho-4-(cytidine 5'-diphospho)-2-C-methyl-D-erythritol + ADP + H+ + flux forward coupling for R_CDPMEK  (cytosol)
   Genes: ispE
   Rhea 18437, 18438; KEGG R05634; MetaNetX MNXR96558

75. 2-C-methyl-D-erythritol 2,4-cyclodiphosphate synthase, EC 4.6.1.12
   2-phospho-4-(cytidine 5'-diphospho)-2-C-methyl-D-erythritol + 47.6186 2-C-methyl-D-erythritol 2,4-cyclodiphosphate synthase => 2-C-methyl-D-erythritol 2,4-cyclodiphosphate + CMP + flux forward coupling for R_MECDPS  (cytosol)
   Genes: ispF
   Rhea 23864, 23865; KEGG R05637; MetaNetX MNXR101424

76. 2C-methyl-D-erythritol 2,4 cyclodiphosphate dehydratase
   2-C-methyl-D-erythritol 2,4-cyclodiphosphate + 2 Flavodoxin reduced + H+ + 45.5648 4-hydroxy-3-methylbut-2-en-1-yl diphosphate synthase => 2 Flavodoxin semi oxidized + 1-hydroxy-2-methyl-2-(E)-butenyl 4-diphosphate + H2O  (cytosol)
   Genes: ispG
   MetaNetX MNXR101450

77. 1-hydroxy-2-methyl-2-(E)-butenyl 4-diphosphate reductase (dmpp), EC 1.17.1.2
   1-hydroxy-2-methyl-2-(E)-butenyl 4-diphosphate + H+ + Nicotinamide adenine dinucleotide - reduced + 14.8075 4-hydroxy-3-methylbut-2-enyl diphosphate reductase => Dimethylallyl diphosphate + H2O + Nicotinamide adenine dinucleotide + flux forward coupling for R_DMPPS  (cytosol)
   Genes: ispH
   MetaNetX MNXR97524

78. Dimethylallyltranstransferase, EC 2.5.1.1
   Dimethylallyl diphosphate + Isopentenyl diphosphate + 2.92285 Farnesyl diphosphate synthase => Geranyl diphosphate + Diphosphate + flux forward coupling for R_DMATT  (cytosol)
   Genes: ispA
   Rhea 22408, 22409; KEGG R01658; MetaNetX MNXR97512

79. Geranyltranstransferase, EC 2.5.1.10
   Geranyl diphosphate + Isopentenyl diphosphate + 2.92285 Farnesyl diphosphate synthase => Farnesyl diphosphate + Diphosphate + flux forward coupling for R_GRTT  (cytosol)
   Genes: ispA
   Rhea 19361, 19362; KEGG R02003; MetaNetX MNXR99634

80. Undecaprenyl diphosphate synthase, EC 2.5.1.31
   Farnesyl diphosphate + 8 Isopentenyl diphosphate + 73.6039 Ditrans,polycis-undecaprenyl-diphosphate synthase => 8 Diphosphate + Undecaprenyl diphosphate + flux forward coupling for R_UDCPDPS  (cytosol)
   Genes: ispU
   MetaNetX MNXR105043

81. Octaprenyl pyrophosphate synthase, EC 2.5.1.90
   Farnesyl diphosphate + 5 Isopentenyl diphosphate + 58.7555 Octaprenyl diphosphate synthase => All-trans-Octaprenyl diphosphate + 5 Diphosphate + flux forward coupling for R_OCTDPS  (cytosol)
   Genes: ispB
   Rhea 27798, 27799; KEGG R09248; MetaNetX MNXR102153

82. Hydroxybenzoate octaprenyltransferase, EC 2.5.1.39
   4-Hydroxybenzoate + All-trans-Octaprenyl diphosphate + 3.38878 4-hydroxybenzoate octaprenyltransferase => 3-Octaprenyl-4-hydroxybenzoate + Diphosphate + flux forward coupling for R_HBZOPT  (cytosol)
   Genes: ubiA
   Rhea 27782, 27783; KEGG R05615; MetaNetX MNXR100566

83. Octaprenyl-hydroxybenzoate decarboxylase, EC 4.1.1.98
   3-Octaprenyl-4-hydroxybenzoate + H+ + 276.326 3-octaprenyl-4-hydroxybenzoate carboxy-lyase => 2-Octaprenylphenol + CO2 + flux forward coupling for R_OPHBDC  (cytosol)
   Genes: ubiD
   Rhea 27778, 27779; KEGG R04986; MetaNetX MNXR102201

84. 2-Octaprenylphenol hydroxylase (anaerobic)
   2-Octaprenylphenol + 2 ATP + 3 H2O + Nicotinamide adenine dinucleotide => 2-Octaprenyl-6-hydroxyphenol + 2 ADP + 3 H+ + Nicotinamide adenine dinucleotide - reduced + 2 Phosphate + flux forward coupling for R_OPHHX3  (cytosol)
   MetaNetX MNXR102204

85. 2-octaprenyl-6-hydroxyphenol methylase, EC 2.1.1.222
   2-Octaprenyl-6-hydroxyphenol + S-Adenosyl-L-methionine + 103.166 Ubiquinone biosynthesis O-methyltransferase => 2-Octaprenyl-6-methoxyphenol + S-Adenosyl-L-homocysteine + H+ + flux forward coupling for R_OHPHM  (cytosol)
   Genes: ubiG
   Rhea 27770, 27771; KEGG R04988; MetaNetX MNXR102170

86. 2-octaprenyl-6-methoxyphenol hydroxylase (NADPH)
   2-Octaprenyl-6-methoxyphenol + H+ + Nicotinamide adenine dinucleotide phosphate - reduced + O2 + 2.31097 2-octaprenyl-6-methoxyphenol hydroxylase => 2-Octaprenyl-6-methoxy-1,4-benzoquinol + H2O + Nicotinamide adenine dinucleotide phosphate + flux forward coupling for R_OMPHHXy  (cytosol)
   Genes: ubiH

87. 2-Octaprenyl-6-methoxy-benzoquinol methylase, EC 2.1.1.201
   2-Octaprenyl-6-methoxy-1,4-benzoquinol + S-Adenosyl-L-methionine + 20.6845 Ubiquinone/menaquinone biosynthesis C-methyltransferase UbiE => 2-Octaprenyl-3-methyl-6-methoxy- 1,4-benzoquinol + S-Adenosyl-L-homocysteine + H+ + flux forward coupling for R_OMBZLM  (cytosol)
   Genes: ubiE
   Rhea 27774, 27775; MetaNetX MNXR115030

88. 2-Octaprenyl-3-methyl-6-methoxy-1,4-benzoquinol hydroxylase (anaerobic)
   2-Octaprenyl-3-methyl-6-methoxy- 1,4-benzoquinol + 2 ATP + 3 H2O + Nicotinamide adenine dinucleotide => 2-Octaprenyl-3-methyl-5-hydroxy-6-methoxy-1,4-benzoquinol + 2 ADP + 3 H+ + Nicotinamide adenine dinucleotide - reduced + 2 Phosphate + flux forward coupling for R_OMMBLHX3  (cytosol)
   MetaNetX MNXR138670

89. 3-Dimethylubiquinonol 3-methyltransferase, EC 2.1.1.64
   2-Octaprenyl-3-methyl-5-hydroxy-6-methoxy-1,4-benzoquinol + S-Adenosyl-L-methionine + 56.7415 Ubiquinone biosynthesis O-methyltransferase => S-Adenosyl-L-homocysteine + H+ + Ubiquinol-8 + flux forward coupling for R_DMQMT  (cytosol)
   Genes: ubiG
   Rhea 28679, 28680; MetaNetX MNXR97527

Subsystem: Cofactor and Prosthetic Group Biosynthesis